Methionine Metabolism in Kurthia massiliensis JC30T
Subsystem of EMBL GEMs Kurthia massiliensis JC30T, a genome-scale metabolic model of Kurthia massiliensis JC30T. It holds 20 reactions and 14 genes.
The model file names no subsystems; reactions are grouped by the subsystem or pathway that their identifiers have in BiGG, VMH, KEGG or MetaCyc, so a group may be only a fragment of its pathway.

reaction | equation | compartment | EC | gene rule | PMID
HSERTA: Homoserine O trans acetylase | Acetyl-CoA + L-Homoserine ⇌ CoA + O Acetyl L homoserine | cytosol | 2.3.1.31 | WP_010287276.1 or WP_010287716.1 or WP_084761571.1 | -
AHSERL2: O acetylhomoserine  thiol  lyase | Hydrogen sulfide + O Acetyl L homoserine → Acetate + H+ + L-Homocysteine | cytosol | 2.5.1.49 | WP_010287276.1 | -
HCYSMT: Homocysteine S-methyltransferase | S-Adenosyl-L-methionine + L-Homocysteine → S-Adenosyl-L-homocysteine + H+ + L-Methionine | cytosol | 2.1.1.10 | WP_010288157.1 | -
AHCYSNS: S-adenosylhomocysteine nucleosidase | S-Adenosyl-L-homocysteine + H2O → Adenine + S-Ribosyl-L-homocysteine | cytosol | 3.2.2.9 | WP_010288029.1 | -
RHCCE: S-ribosylhomocysteine cleavage enzyme | S-Ribosyl-L-homocysteine → 4,5-dihydroxy-2,3-pentanedione + L-Homocysteine | cytosol | 4.4.1.21 | WP_010287777.1 | -
DHPTDCs: 4,5-dihydroxy-2,3-pentanedione cyclization (spontaneous) | 4,5-dihydroxy-2,3-pentanedione → H2O + 4-hydroxy-5-methyl-3(2H)-furanone | cytosol | - | none (spontaneous) | -
METS: Methionine synthase | 5-Methyltetrahydrofolate + L-Homocysteine → H+ + L-Methionine + 5,6,7,8-Tetrahydrofolate | cytosol | 2.1.1.13 | WP_010289855.1 or WP_010291056.1 | -
METAT: Methionine adenosyltransferase | ATP + H2O + L-Methionine → S-Adenosyl-L-methionine + Phosphate + Diphosphate | cytosol | 2.5.1.6 | WP_010288382.1 | -
CYTOM: Cytosine 5 methyltransferase | S-Adenosyl-L-methionine + Cytosine ⇌ S-Adenosyl-L-homocysteine + H+ + 5-Methylcytosine | cytosol | 2.1.1.37 | - | -
METGL: Methionine g lyase | H2O + L-Methionine → 2-Oxobutanoate + Ammonium + Methanethiol | cytosol | 4.4.1.11 | WP_010286210.1 | -
METOX1s: Methionine oxidation (spontaneous) | Hydrogen peroxide + L-Methionine → H2O + L-Methionine Sulfoxide | cytosol | - | none (spontaneous) | -
METSOXR1: L-methionine-S-oxide reductase | L-Methionine Sulfoxide + Reduced thioredoxin → H2O + L-Methionine + Oxidized thioredoxin | cytosol | 1.8.4.14 | WP_010285971.1 or WP_010289319.1 | -
METOX2s: Methionine oxidation 2 (spontaneous) | Hydrogen peroxide + L-Methionine → H2O + L-methionine-R-sulfoxide | cytosol | - | none (spontaneous) | -
METSOXR2: L-methionine-R-sulfoxide reductase | L-methionine-R-sulfoxide + Reduced thioredoxin → H2O + L-Methionine + Oxidized thioredoxin | cytosol | 1.8.4.14 | WP_010285971.1 | -
HSST: Homoserine O-succinyltransferase | L-Homoserine + Succinyl-CoA → CoA + O-Succinyl-L-homoserine | cytosol | 2.3.1.46 | WP_010287716.1 | -
SHSL1: O-succinylhomoserine lyase (L-cysteine) | L-Cysteine + O-Succinyl-L-homoserine → L-Cystathionine + H+ + Succinate | cytosol | 2.5.1.48 | WP_010287276.1 | -
CYSTL: Cystathionine b-lyase | L-Cystathionine + H2O → L-Homocysteine + Ammonium + Pyruvate | cytosol | 4.4.1.8 | WP_010290089.1 | -
SHSL2: O succinylhomoserine lyase  H2S | Hydrogen sulfide + O-Succinyl-L-homoserine → L-Homocysteine + Succinate | cytosol | 2.5.1.-, 2.5.1.48 | WP_026021960.1 | -
SHSL2r: O-succinylhomoserine lyase (H2S) | Hydrogen sulfide + O-Succinyl-L-homoserine → H+ + L-Homocysteine + Succinate | cytosol | 2.5.1.48 | WP_010287276.1 | -
SHSL4r: O succinylhomoserine lyase  elimination   reversible | H2O + O-Succinyl-L-homoserine → 2-Oxobutanoate + H+ + Ammonium + Succinate | cytosol | 4.2.99.9 | WP_026021960.1 | -

Genes: WP_010288029.1, WP_010287276.1, WP_010290089.1, WP_010288157.1, WP_010287716.1, WP_084761571.1, WP_010288382.1, WP_010286210.1, WP_010289855.1, WP_010291056.1, WP_010285971.1, WP_010289319.1, WP_010287777.1, WP_026021960.1